One subsystem of Gut microbiome atlas model msp_0059, a genome-scale metabolic model of Barnesiella intestinihominis (metagenomic species pangenome msp_0059): 5 reactions.
The model file names no subsystems; reactions are grouped by the subsystem or pathway that their identifiers have in BiGG, VMH, KEGG or MetaCyc, so a group may be only a fragment of its pathway.

reaction | equation | compartment | EC | gene rule | PMID
Acetyl-CoA:orthophosphate acetyltransferase | Phosphate + Acetyl-CoA + H+ ⇌ CoA + Acetylphosphate | cytosol | 2.3.1.8 | - | -
ATP:acetate phosphotransferase | ADP + Acetylphosphate → ATP + Acetate + H+ | cytosol | 2.7.2.1, 2.7.2.15 | - | -
3-Sulfoalanine carboxy-lyase | H+ + L-Cysteate → CO2 + Taurine | cytosol | 4.1.1.15, 4.1.1.29 | - | -
(5-Glutamyl)-peptide:amino-acid 5-glutamyltransferase | H+ + Taurine + (5-L-Glutamyl)-peptide ⇌ 5-Glutamyl-taurine + Peptide | cytosol | 2.3.2.2 | - | -
3-Sulfino-L-alanine carboxy-lyase | H+ + 3-Sulfinoalanine → CO2 + Hypotaurine | cytosol | 4.1.1.15, 4.1.1.29 | - | -

Subsystem: Taurine and hypotaurine metabolism